Thiamine metabolism in Lacticaseibacillus rhamnosus
Subsystem of Lactobacillus rhamnosus strain Lrh14 (Tjmoutinho/Lactobacillus), a genome-scale metabolic model of Lacticaseibacillus rhamnosus. It holds 7 reactions and 8 genes.
The model file names no subsystems; reactions are grouped by the subsystem or pathway that their identifiers have in BiGG, VMH, KEGG or MetaCyc, so a group may be only a fragment of its pathway.

1. ATP:thiamine diphosphotransferase, EC 2.7.6.2
   ATP + Thiamin <-> AMP + TPP + H+  (cytosol)
   Genes: 47715_._167_._peg_._1923

2. ATP:thiamin-phosphate phosphotransferase, EC 2.7.4.16
   ATP + H+ + Thiamine phosphate <-> ADP + TPP  (cytosol)
   Genes: 47715_._167_._peg_._2200

3. Thiamin hydrolase, EC 3.5.99.2
   H2O + Thiamin -> H+ + Toxopyrimidine + 4-Methyl-5--2-hydroxyethyl-thiazole  (cytosol)
   Genes: 47715_._167_._peg_._2429 or 47715_._167_._peg_._1451

4. ATP:4-amino-5-hydroxymethyl-2-methylpyrimidine 5-phosphotransferase, EC 2.7.1.49
   ATP + Toxopyrimidine <-> ADP + H+ + 4-Amino-5-phosphomethyl-2-methylpyrimidine  (cytosol)
   Genes: 47715_._167_._peg_._1390 or 47715_._167_._peg_._2433

5. ATP:4-amino-2-methyl-5-phosphomethylpyrimidine phosphotransferase, EC 2.7.4.7
   ATP + H+ + 4-Amino-5-phosphomethyl-2-methylpyrimidine <-> ADP + 4-Amino-2-methyl-5-diphosphomethylpyrimidine  (cytosol)
   Genes: 47715_._167_._peg_._1390 or 47715_._167_._peg_._2433

6. 2-methyl-4-amino-5-hydroxymethylpyrimidine-diphosphate:4-methyl-5-(2-phosphoethyl)-thiazole 2-methyl-4-aminopyridine-5-methenyltransferase, EC 2.5.1.3
   4-Methyl-5--2-phosphoethyl-thiazole + 4-Amino-2-methyl-5-diphosphomethylpyrimidine <-> PPi + Thiamine phosphate  (cytosol)
   Genes: 47715_._167_._peg_._2432

7. ATP:4-methyl-5-(2-hydroxyethyl)-thiazole 2-phosphotransferase, EC 2.7.1.50
   ATP + 4-Methyl-5--2-hydroxyethyl-thiazole <-> ADP + H+ + 4-Methyl-5--2-phosphoethyl-thiazole  (cytosol)
   Genes: 47715_._167_._peg_._2431

Genes: 47715_._167_._peg_._2432, 47715_._167_._peg_._1390, 47715_._167_._peg_._2433, 47715_._167_._peg_._1923, 47715_._167_._peg_._2429, 47715_._167_._peg_._1451, 47715_._167_._peg_._2431, 47715_._167_._peg_._2200